Sulfur cycle - Bacillus subtilis subsp. subtilis 6051-HGW
KEGG pathway bsh01320
Organism: Bacillus subtilis subsp. subtilis 6051-HGW (Prokaryotes > Bacteria > Bacilli > Bacillus)
The steps and any description are KEGG's general ones. This genome's genes are matched to them by orthology.
Class: Pathway map

Assimilatory sulfate reduction, sulfate => H2S (module M00176, complete in this genome)
(1) Sulfate => Adenylyl sulfate. ATP + Sulfate <=> Diphosphate + Adenylyl sulfate (R00529, EC 2.7.7.4). Catalysed by sulfate adenylyltransferase: yitA (BSU6051_10920), sat (BSU6051_15590).
(2) Adenylyl sulfate => 3'-Phosphoadenylyl sulfate. ATP + Adenylyl sulfate <=> ADP + 3'-Phosphoadenylyl sulfate (R00509, EC 2.7.1.25). Catalysed by adenylylsulfate kinase: yisZ (BSU6051_10910), cysC (BSU6051_15600).
(3) 3'-Phosphoadenylyl sulfate => Sulfite. Thioredoxin + 3'-Phosphoadenylyl sulfate <=> Thioredoxin disulfide + Sulfite + Adenosine 3',5'-bisphosphate (R02021, EC 1.8.4.8). Catalysed by phosphoadenosine phosphosulfate reductase: yitB (BSU6051_10930), cysH (BSU6051_15570).
(4) Sulfite => Hydrogen sulfide. Hydrogen sulfide + 3 NADP+ + 3 H2O <=> Sulfite + 3 NADPH + 3 H+ (R00858, EC 1.8.1.2). Catalysed by sulfite reductase (NADPH) flavoprotein alpha-component: cysJ (BSU6051_33440); sulfite reductase (NADPH) hemoprotein beta-component: cysI (BSU6051_33430).

Further reactions
Hydrogen sulfide => L-Cysteine. O-Acetyl-L-serine + Hydrogen sulfide <=> L-Cysteine + Acetate (R00897, EC 2.5.1.47). Catalysed by cysteine synthase: cysK (BSU6051_00730), ytkP (BSU6051_29970).

Modules complete in this genome
Cysteine biosynthesis, serine => cysteine (M00021)
Assimilatory sulfate reduction, sulfate => H2S (M00176)
